One subsystem of Clostridium_acetobutylicum_ATCC_824_SEED_model (marcelo-nd/bacarena_DF), a genome-scale metabolic model of Clostridium acetobutylicum ATCC 824: 5 reactions and 5 genes.
The model file names no subsystems; reactions are grouped by the subsystem or pathway that their identifiers have in BiGG, VMH, KEGG or MetaCyc, so a group may be only a fragment of its pathway.

1. Salicin 6-phosphate glucohydrolase, EC 3.2.1.86
   H2O + Salicin-6P -> beta-D-Glucose 6-phosphate + Saligenin  (cytosol_0)
   Genes: fig|272562.61.peg.11 or fig|272562.61.peg.11

2. Arbutin 6-phosphate glucohydrolase, EC 3.2.1.86
   H2O + Arbutin-6P -> Quinol + beta-D-Glucose 6-phosphate  (cytosol_0)
   Genes: fig|272562.61.peg.11 or fig|272562.61.peg.11

3. Ethanol:NAD+ oxidoreductase, EC 1.1.1.1, 1.1.1.71
   NAD + Ethanol <-> NADH + H+ + Acetaldehyde  (cytosol_0)
   Genes: (fig|272562.61.peg.36 or fig|272562.61.peg.62 or fig|272562.61.peg.168) or (fig|272562.61.peg.168 or fig|272562.61.peg.62 or fig|272562.61.peg.36)

4. rxn00544, EC 4.1.1.1
   TPP + Acetaldehyde <-> 2-Hydroxyethyl-ThPP  (cytosol_0)
   Genes: fig|272562.61.peg.26 or fig|272562.61.peg.26

5. pyruvate thiamin diphosphate acetaldehydetransferase decarboxylating, EC 1.2.4.1, 2.2.1.6, 4.1.1.1
   Pyruvate + TPP + H+ -> CO2 + 2-Hydroxyethyl-ThPP  (cytosol_0)
   Genes: fig|272562.61.peg.26 or fig|272562.61.peg.26

Subsystem: Glycolysis / Gluconeogenesis